Geraniol degradation in Mycolicibacterium mucogenicum DSM 44124
Subsystem of 1226753.6 (emmamglass/ProbioticsAndWomensHealth), a genome-scale metabolic model of Mycolicibacterium mucogenicum DSM 44124. It holds 8 reactions and 44 genes.
The model file names no subsystems; reactions are grouped by the subsystem or pathway that their identifiers have in BiGG, VMH, KEGG or MetaCyc, so a group may be only a fragment of its pathway.
Identifiers like mdx:BTO20_22480 are KEGG genes, often of other species, which seem to stand in for this genome's matching genes.

1. 3-hydroxy-5-methylhex-4-enoyl-CoA hydro-lyase (rxn07882_c), EC 4.2.1.-, 4.2.1.17
   (2E)-5-Methylhexa-2,4-dienoyl-CoA + H2O ⇌ 3-Hydroxy-5-methylhex-4-enoyl-CoA  (cytosol)
   Genes: mdx:BTO20_22480 or mgro:FZ046_23880 or mye:AB431_05435 or mft:XA26_11260 or myv:G155_24340 or sro:Sros_0998 or mcht:MCHIJ_07150 or myv:G155_07005 or mgro:FZ046_18455 or roa:Pd630_LPD01071 or psee:FRP1_08495 or myv:G155_26220 or mgro:FZ046_24720 or msa:Mycsm_02194 or mphl:MPHLCCUG_04271 or mva:Mvan_4253 or myn:MyAD_21190 or mcht:MCHIJ_42380 or msm:MSMEG_5185 or myv:G155_24180 or myn:MyAD_23665 or mgro:FZ046_10940 or miz:BAB75_25895 or myv:G155_08930 or sok:D0B54_16600 or mauu:NCTC10437_05371 or nno:NONO_c33140 or myn:MyAD_22515

2. 3-hydroxy-5-methylhex-4-enoyl-CoA:NAD+ oxidoreductase (rxn07883_c), EC 1.1.1.35
   NAD + 3-Hydroxy-5-methylhex-4-enoyl-CoA ⇌ 5-Methyl-3-oxo-4-hexenoyl-CoA + NADH + H+  (cytosol)
   Genes: mft:XA26_11260

3. 3-methylcrotonyl-CoA:acetyl-CoA C-acyltransferase (rxn07884_c), EC 2.3.1.-, 2.3.1.16
   5-Methyl-3-oxo-4-hexenoyl-CoA + CoA ⇌ Dimethylacryloyl-CoA + Acetyl-CoA  (cytosol)
   Genes: mgo:AFA91_24820 or mmc:Mmcs_1769 or myv:G155_12420 or mcb:Mycch_3645 or myv:G155_23055 or mcb:Mycch_4905 or myv:G155_22575 or tos:Theos_1007

4. 7-methyl-3-oxo-6-octenoyl-CoA:acetyl-CoA C-acyltransferase (rxn07880_c), EC 2.3.1.-, 2.3.1.16
   7-Methyl-3-oxo-6-octenoyl-CoA + CoA ⇌ 5-Methylhex-4-enoyl-CoA + Acetyl-CoA  (cytosol)
   Genes: mgo:AFA91_24820 or mmc:Mmcs_1769 or myv:G155_12420 or mcb:Mycch_3645 or myv:G155_23055 or mcb:Mycch_4905 or myv:G155_22575 or tos:Theos_1007

5. 3-Hydroxy-3-(4-Methylpent-3-En-1-Yl)Glutaryl-Coa Acetate-Lyase (7-Methyl-3-Oxooct-6-Enoyl-Coa-Forming) (rxn07879_c), EC 4.1.3.26, 4.1.3.4
   3-Hydroxy-3-(4-methylpent-3-en-1-yl)glutaryl-CoA ⇌ 7-Methyl-3-oxo-6-octenoyl-CoA + Acetate  (cytosol)
   Genes: msb:LJ00_10330

6. rxn07876 (rxn07876_c), EC 1.2.1.-
   (R)-(+)-Citronellal + H2O + NAD ⇌ Citronellate + NADH + 2 H+  (cytosol)
   Genes: mdx:BTO20_10270 or myv:G155_09555 or mia:OCU_07070

7. rxn07885 (rxn07885_c), EC 1.2.1.-
   (S)-(-)-Citronellal + H2O + NAD ⇌ NADH + 2 H+ + Citronellate  (cytosol)
   Genes: mdx:BTO20_10270 or myv:G155_09555 or mia:OCU_07070

8. citronellyl-CoA ligase (rxn07877_c), EC 6.2.1.-
   ATP + CoA + Citronellate → Citronellyl-CoA + PPi + AMP + H+  (cytosol)
   Genes: loki:Lokiarch_26070 or pazo:AYR47_28370 or achi:CDG60_02930 or pdr:H681_15900

Genes: mgo:AFA91_24820, mmc:Mmcs_1769, myv:G155_12420, mcb:Mycch_3645, myv:G155_23055, mcb:Mycch_4905, myv:G155_22575, tos:Theos_1007, mdx:BTO20_22480, mgro:FZ046_23880, mye:AB431_05435, mft:XA26_11260, myv:G155_24340, sro:Sros_0998, mcht:MCHIJ_07150, myv:G155_07005, mgro:FZ046_18455, roa:Pd630_LPD01071, psee:FRP1_08495, myv:G155_26220, mgro:FZ046_24720, msa:Mycsm_02194, mphl:MPHLCCUG_04271, mva:Mvan_4253, myn:MyAD_21190, mcht:MCHIJ_42380, msm:MSMEG_5185, myv:G155_24180, myn:MyAD_23665, mgro:FZ046_10940, miz:BAB75_25895, myv:G155_08930, sok:D0B54_16600, mauu:NCTC10437_05371, nno:NONO_c33140, myn:MyAD_22515, msb:LJ00_10330, mdx:BTO20_10270, myv:G155_09555, mia:OCU_07070, loki:Lokiarch_26070, pazo:AYR47_28370, achi:CDG60_02930, pdr:H681_15900